Propanoate metabolism in Lactobacillus gigeriorum DSM 23908 = CRBIP 24.85
Subsystem of Lactobacillus gigeriorum DSM 23908 = CRBIP 24.85 (Tjmoutinho/Lactobacillus), a genome-scale metabolic model of Lactobacillus gigeriorum DSM 23908 = CRBIP 24.85. It holds 4 reactions and 3 genes.
The model file names no subsystems; reactions are grouped by the subsystem or pathway that their identifiers have in BiGG, VMH, KEGG or MetaCyc, so a group may be only a fragment of its pathway.

- Pyruvate + Malonyl-CoA ⇌ Acetyl-CoA + Oxaloacetate in the cytosol. Malonyl-CoA:pyruvate carboxytransferase (EC 2.1.3.1), encoded by 1423751_._3_._peg_._1208.
- Pyruvate + D-methylmalonyl-CoA ⇌ Oxaloacetate + Propionyl-CoA in the cytosol. (S)-2-Methyl-3-oxopropanoyl-CoA:pyruvate carboxyltransferase (EC 2.1.3.1), encoded by 1423751_._3_._peg_._1208.
- Phosphate + Propionyl-CoA ⇌ CoA + Propionyl phosphate in the cytosol. propanoyl-CoA:phosphate propanoyltransferase (EC 2.3.1.-, 2.3.1.222, 2.3.1.8), encoded by 1423751_._3_._peg_._115.
- ATP + Propionate ⇌ ADP + Propionyl phosphate in the cytosol. ATP:propanoate phosphotransferase (EC 2.7.2.1, 2.7.2.15), encoded by 1423751_._3_._peg_._83.